459_or_mb1_mdr_rdr_dp_mb2_lib_bz_fix (JorgeAEP/JorgeEspejel_MasterThesis): Selenoamino acid metabolism
Organism: an organism or community that the file does not name
4 reactions and 4 genes.
The model file names no subsystems; reactions are grouped by the subsystem or pathway that their identifiers have in BiGG, VMH, KEGG or MetaCyc, so a group may be only a fragment of its pathway.

1. Selenate adenylyltransferase (SELADT), EC 2.7.7.4
   ATP + H+ + Selenate => Adenylylselenate + Diphosphate  (cytosol)
   Genes: (FOINLA_00845 and FOINLA_03560) or (FOINLA_03559 and FOINLA_03560)
   MetaNetX MNXR104310

2. Adenylyl-selenate kinase (ADSELK), EC 2.7.1.25
   Adenylylselenate + ATP => 3'-Phosphoadenylylselenate + ADP + H+  (cytosol)
   Genes: FOINLA_00845 and FOINLA_03560
   MetaNetX MNXR95491

3. O3-Acetyl-L-serine acetate-lyase (adding hydrogen sulfide), cytosol (ACSERL), EC 2.5.1.47
   O-Acetyl-L-serine + Selenide => Acetate + Selenocysteine  (cytosol)
   KEGG R03601; MetaNetX MNXR95414

4. Selenocysteine lyase (nadph) (SELCYSLY3)
   NADPH + Selenocysteine => L-Alanine + NADP+ + Selenide  (cytosol)
   Genes: FOINLA_04448
   MetaNetX MNXR104313

Genes: FOINLA_00845, FOINLA_03560, FOINLA_03559, FOINLA_04448